Urea cycle/amino group metabolism in Homo sapiens
Subsystem of NCI_ADR_RES_Zielinski_2017_core (PhysiCelldFBA/dfba_sbml_models), a genome-scale metabolic model of Homo sapiens. It holds 8 reactions and 6 genes.
The model file names no subsystems; reactions are grouped by the subsystem or pathway that their identifiers have in BiGG, VMH, KEGG or MetaCyc, so a group may be only a fragment of its pathway.

1. arginase (m), EC 3.5.3.1
   L-Arginine + H2O -> Ornithine + Urea  (mitochondrion)
   Genes: ARG2

2. ornithine carbamoyltransferase, irreversible, EC 2.1.3.3
   Carbamoyl phosphate + Ornithine -> L-Citrulline + H+ + Phosphate  (mitochondrion)
   Genes: OTC

3. ornithine transaminase reversible (m), EC 2.6.1.13
   2-Oxoglutarate + Ornithine <-> L-Glutamate + L-Glutamate 5-semialdehyde  (mitochondrion)
   Genes: OAT

4. glutamate 5-kinase (m), EC 2.7.2.11
   ATP + L-Glutamate -> ADP + L-Glutamate 5-phosphate  (mitochondrion)
   Genes: ALDH18A1

5. glutamate-5-semialdehyde dehydrogenase (m), EC 1.2.1.41
   L-Glutamate 5-phosphate + H+ + NADPH -> L-Glutamate 5-semialdehyde + NADP+ + Phosphate  (mitochondrion)
   Genes: ALDH18A1

6. Urea transport via diffusion
   Urea [cytosol] <-> Urea [mitochondrion]
   Genes: AQP9

7. glycine amidinotransferase (c), EC 2.1.4.1
   L-Arginine + Glycine <-> Guanidinoacetate + Ornithine  (cytosol)
   Genes: GATM

8. HCO3 equilibration reaction, EC 4.2.1.1
   CO2 + H2O <-> H+ + Bicarbonate  (mitochondrion)

Genes: ARG2, ALDH18A1, GATM, OTC, OAT, AQP9